# Nucleotide metabolism - Caloenas nicobarica (Nicobar pigeon)
KEGG pathway cnic01232
Organism: Caloenas nicobarica (Nicobar pigeon) (Eukaryotes > Animals > Birds > other Neoaves)
Projected from a reference pathway through KEGG orthologs, so not all of it need apply to this organism.
Only part of this genome's gene assignments is listed here.
Class: Pathway map

[Deoxyribonucleotide biosynthesis, ADP/GDP/CDP/UDP => dATP/dGTP/dCTP/dUTP (module M00053, complete in this genome)]
1. ADP => dADP. dADP + Thioredoxin disulfide + H2O <=> Thioredoxin + ADP (R02017, EC 1.17.4.1). Catalysed by ribonucleoside-diphosphate reductase subunit M1: RRM1 (135999001); ribonucleoside-diphosphate reductase subunit M2: RRM2B (135985231), RRM2 (135987244).
2. dADP <=> dATP. ATP + dADP <=> ADP + dATP (R01137, EC 2.7.4.6). Catalysed by nucleoside-diphosphate kinase: NME7 (135990301), NME6 (135992693), NME4 (135994612), NME3 (135994614), 135995958; adenylate/nucleoside-diphosphate kinase: AK9 (135987347).
3. New starting compound: GDP => dGDP. dGDP + Thioredoxin disulfide + H2O <=> GDP + Thioredoxin (R02019, EC 1.17.4.1). Catalysed by ribonucleoside-diphosphate reductase subunit M1: RRM1; ribonucleoside-diphosphate reductase subunit M2: RRM2B, RRM2.
4. dGDP <=> dGTP. ATP + dGDP <=> ADP + dGTP (R01857, EC 2.7.4.6). Catalysed by nucleoside-diphosphate kinase: NME7, NME6, NME4, NME3, 135995958; adenylate/nucleoside-diphosphate kinase: AK9.
5. New starting compound: CDP => dCDP. dCDP + Thioredoxin disulfide + H2O <=> Thioredoxin + CDP (R02024, EC 1.17.4.1). Catalysed by ribonucleoside-diphosphate reductase subunit M1: RRM1; ribonucleoside-diphosphate reductase subunit M2: RRM2B, RRM2.
6. dCDP <=> dCTP. ATP + dCDP <=> ADP + dCTP (R02326, EC 2.7.4.6). Catalysed by nucleoside-diphosphate kinase: NME7, NME6, NME4, NME3, 135995958; adenylate/nucleoside-diphosphate kinase: AK9.
7. New starting compound: UDP <=> dUDP. dUDP + Thioredoxin disulfide + H2O <=> Thioredoxin + UDP (R02018, EC 1.17.4.1). Catalysed by ribonucleoside-diphosphate reductase subunit M1: RRM1; ribonucleoside-diphosphate reductase subunit M2: RRM2B, RRM2.
8. dUDP <=> dUTP. ATP + dUDP <=> ADP + dUTP (R02331, EC 2.7.4.6). Catalysed by nucleoside-diphosphate kinase: NME7, NME6, NME4, NME3, 135995958; adenylate/nucleoside-diphosphate kinase: AK9.

[Pyrimidine deoxyribonucleotide biosynthesis, UDP => dTTP (module M00938, complete in this genome)]
1. UDP <=> dUDP. Reaction R02018 (RRM1, RRM2B, RRM2), as in step 7 of module M00053.
2. dUDP <=> dUTP. Reaction R02331 (NME7, NME6, NME4, NME3, 135995958, AK9), as in step 8 of module M00053.
3. dUTP => dUMP. dUTP + H2O <=> dUMP + Diphosphate (R02100, EC 3.6.1.23). Catalysed by dUTP diphosphatase: DUT (135992466).
4. dUMP => dTMP. dUMP + 5,10-Methylenetetrahydrofolate <=> Dihydrofolate + dTMP (R02101, EC 2.1.1.45). Catalysed by thymidylate synthase: TYMS (135985746).
5. dTMP => dTDP. ATP + dTMP <=> ADP + dTDP (R02094, EC 2.7.4.9). Catalysed by dTMP kinase: DTYMK (135991735).
6. dTDP <=> dTTP. ATP + dTDP <=> ADP + dTTP (R02093, EC 2.7.4.6). Catalysed by nucleoside-diphosphate kinase: NME7, NME6, NME4, NME3, 135995958; adenylate/nucleoside-diphosphate kinase: AK9.

[Adenine ribonucleotide biosynthesis, IMP => ADP,ATP (module M00049, complete in this genome)]
1. IMP => N6-(1,2-Dicarboxyethyl)-AMP. GTP + IMP + L-Aspartate <=> GDP + Orthophosphate + N6-(1,2-Dicarboxyethyl)-AMP (R01135, EC 6.3.4.4). Catalysed by adenylosuccinate synthase: ADSS2 (135986644), ADSS1 (135989071).
2. N6-(1,2-Dicarboxyethyl)-AMP => AMP. N6-(1,2-Dicarboxyethyl)-AMP <=> Fumarate + AMP (R01083, EC 4.3.2.2). Catalysed by adenylosuccinate lyase: ADSL (135987639).
3. AMP <=> ADP. ATP + AMP <=> 2 ADP (R00127, EC 2.7.4.3). Catalysed by adenylate kinase: AK7 (135989511), AK1 (135996491), AK8 (135996589), AK2 (135997713), AK4 (136001573), AK5 (136001762); adenylate kinase: AK6 (136002333); adenylate/nucleoside-diphosphate kinase: AK9. Alternatively: Nucleoside triphosphate + AMP <=> NDP + ADP (R00333, EC 2.7.4.10). Catalysed by nucleoside-triphosphate--adenylate kinase: AK3 (136002225).
4. ADP <=> ATP. ATP + NDP <=> ADP + Nucleoside triphosphate (R00331, EC 2.7.4.6). Catalysed by nucleoside-diphosphate kinase: NME7, NME6, NME4, NME3, 135995958; adenylate/nucleoside-diphosphate kinase: AK9.

[Guanine ribonucleotide biosynthesis, IMP => GDP,GTP (module M00050, complete in this genome)]
1. IMP => Xanthosine 5'-phosphate. IMP + NAD+ + H2O <=> Xanthosine 5'-phosphate + NADH + H+ (R01130, EC 1.1.1.205). Catalysed by IMP dehydrogenase: IMPDH1 (135984470), IMPDH2 (135993139).
2. Xanthosine 5'-phosphate => GMP. ATP + Xanthosine 5'-phosphate + Ammonia <=> AMP + Diphosphate + GMP (R01230, EC 6.3.5.2). Catalysed by GMP synthase (glutamine-hydrolysing): GMPS (135991320). Alternatively: ATP + Xanthosine 5'-phosphate + L-Glutamine + H2O <=> AMP + Diphosphate + GMP + L-Glutamate (R01231, EC 6.3.5.2). Catalysed by GMP synthase (glutamine-hydrolysing): GMPS.
3. GMP <=> GDP. ATP + GMP <=> ADP + GDP (R00332, EC 2.7.4.8). Catalysed by guanylate kinase: GUK1 (135985307).
4. GDP <=> GTP. ATP + GDP <=> ADP + GTP (R00330, EC 2.7.4.6). Catalysed by nucleoside-diphosphate kinase: NME7, NME6, NME4, NME3, 135995958; adenylate/nucleoside-diphosphate kinase: AK9.

[Pyrimidine ribonucleotide biosynthesis, UMP => UDP/UTP,CDP/CTP (module M00052, complete in this genome)]
1. UMP <=> UDP. ATP + UMP <=> ADP + UDP (R00158, EC 2.7.4.14). Catalysed by UMP-CMP kinase: CMPK1 (136001795).
2. UDP <=> UTP. ATP + UDP <=> ADP + UTP (R00156, EC 2.7.4.6). Catalysed by nucleoside-diphosphate kinase: NME7, NME6, NME4, NME3, 135995958; adenylate/nucleoside-diphosphate kinase: AK9.
3. UTP => CTP. ATP + UTP + Ammonia <=> ADP + Orthophosphate + CTP (R00571, EC 6.3.4.2). Catalysed by CTP synthase: CTPS2 (135984605), CTPS1 (135997811). Alternatively: ATP + UTP + L-Glutamine + H2O <=> ADP + Orthophosphate + CTP + L-Glutamate (R00573, EC 6.3.4.2). Catalysed by CTP synthase: CTPS2, CTPS1.
4. CTP <=> CDP. ATP + CDP <=> ADP + CTP (R00570, EC 2.7.4.6). Catalysed by nucleoside-diphosphate kinase: NME7, NME6, NME4, NME3, 135995958; adenylate/nucleoside-diphosphate kinase: AK9.

[Adenine ribonucleotide degradation, AMP => Urate (module M00958, partly present)]
1. AMP => IMP. AMP + H2O <=> IMP + Ammonia (R00181, EC 3.5.4.6). Catalysed by AMP deaminase: AMPD3 (135988967), AMPD2 (135996911), AMPD1 (135997037).
2. IMP => Inosine. IMP + H2O <=> Inosine + Orthophosphate (R01126, EC 3.1.3.5). Catalysed by 5'-nucleotidase: NT5C1B (135987263), 135989141, NT5C2 (135991169), NT5M (135994560), NT5C (135996131), NT5C1A (135997772), NT5DC4 (135998375); 5'-nucleotidase: NT5E (135987768).
3. From the substrate of step 1: AMP => Adenosine. AMP + H2O <=> Adenosine + Orthophosphate (R00183, EC 3.1.3.5). Catalysed by 5'-nucleotidase: NT5C1B, 135989141, NT5C2, NT5M, NT5C, NT5C1A, NT5DC4; 5'-nucleotidase: NT5E.
4. Adenosine => Inosine. Adenosine + H2O <=> Inosine + Ammonia (R01560, EC 3.5.4.4). Catalysed by adenosine deaminase: ADA (135994964); adenosine deaminase CECR1: ADA2 (135984490).
5. Inosine <=> Hypoxanthine. Reaction R01863.
6. Hypoxanthine => Xanthine. Hypoxanthine + NAD+ + H2O <=> Xanthine + NADH + H+ (R01768, EC 1.17.1.4). Catalysed by xanthine dehydrogenase/oxidase: XDH (135987454). Alternatively: Hypoxanthine + Oxygen + H2O <=> Xanthine + Hydrogen peroxide (R01769, EC 1.17.3.2). Catalysed by xanthine dehydrogenase/oxidase: XDH.
7. Xanthine => Urate. Xanthine + NAD+ + H2O <=> Urate + NADH + H+ (R02103, EC 1.17.1.4). Catalysed by xanthine dehydrogenase/oxidase: XDH. Alternatively: Xanthine + H2O + Oxygen <=> Urate + Hydrogen peroxide (R02107, EC 1.17.3.2). Catalysed by xanthine dehydrogenase/oxidase: XDH.

[Guanine ribonucleotide degradation, GMP => Urate (module M00959, partly present)]
1. GMP => Guanosine. GMP + H2O <=> Guanosine + Orthophosphate (R01227, EC 3.1.3.5). Catalysed by 5'-nucleotidase: NT5C1B, 135989141, NT5C2, NT5M, NT5C, NT5C1A, NT5DC4; 5'-nucleotidase: NT5E.
2. Guanosine <=> Guanine. Reaction R02147.
3. Guanine => Xanthine. Guanine + H2O <=> Xanthine + Ammonia (R01676, EC 3.5.4.3). Catalysed by guanine deaminase: GDA (136001593).
4. Xanthine => Urate. Reaction R02103 (XDH), as in step 7 of module M00958. Alternatively: Reaction R02107 (XDH), as in step 7 of module M00958.

[Further reactions]
ADP => AMP. ADP + H2O <=> AMP + Orthophosphate (R00122, EC 3.6.1.5). Catalysed by apyrase: ENTPD3 (135985738), ENTPD1 (135990759), 135996400, ENTPD8 (135996401), 135996532.
Adenine <=> AMP. AMP + Diphosphate <=> Adenine + 5-Phospho-alpha-D-ribose 1-diphosphate (R00190, EC 2.4.2.7). Catalysed by adenine phosphoribosyltransferase: APRT (135992113).
Hypoxanthine => IMP. IMP + Diphosphate <=> Hypoxanthine + 5-Phospho-alpha-D-ribose 1-diphosphate (R01132, EC 2.4.2.8). Catalysed by hypoxanthine phosphoribosyltransferase: 135992041, HPRT1 (135993398).
GDP => GMP. GDP + H2O <=> GMP + Orthophosphate (R00328, EC 3.6.1.5, 3.6.1.6). Catalysed by apyrase: ENTPD3, ENTPD1, 135996400, ENTPD8, 135996532; ectonucleoside triphosphate diphosphohydrolase 5/6: ENTPD6 (135987140), ENTPD5 (135989930); soluble calcium-activated nucleotidase 1: CANT1 (135996152); ectonucleoside triphosphate diphosphohydrolase 4: ENTPD4 (135998479).
GMP => IMP. IMP + Ammonia + NADP+ <=> GMP + NADPH + H+ (R01134, EC 1.7.1.7). Catalysed by GMP reductase: GMPR (135985421).
Deoxyguanosine => dGMP. ATP + Deoxyguanosine <=> ADP + dGMP (R01967, EC 2.7.1.113). Catalysed by deoxycitidine/deoxyadenosine/deoxyguanosine kinase: DCK (135988330), 135993919; deoxyguanosine kinase: DGUOK (135998344).
dGMP => Deoxyguanosine. dGMP + H2O <=> Deoxyguanosine + Orthophosphate (R01968, EC 3.1.3.5, 3.1.3.89). Catalysed by 5'-nucleotidase: NT5C1B, 135989141, NT5C2, NT5M, NT5C, NT5C1A, NT5DC4; 5'-deoxynucleotidase: HDDC2 (135987433); 5'-nucleotidase: NT5E.
Guanine => GMP. GMP + Diphosphate <=> Guanine + 5-Phospho-alpha-D-ribose 1-diphosphate (R01229, EC 2.4.2.8). Catalysed by hypoxanthine phosphoribosyltransferase: 135992041, HPRT1.
dGMP <=> dGDP. ATP + dGMP <=> ADP + dGDP (R02090, EC 2.7.4.8). Catalysed by guanylate kinase: GUK1.
CDP => CMP. CDP + H2O <=> CMP + Orthophosphate (R00514, EC 3.6.1.5). Catalysed by apyrase: ENTPD3, ENTPD1, 135996400, ENTPD8, 135996532.
UMP => Uridine. UMP + H2O <=> Uridine + Orthophosphate (R00963, EC 3.1.3.5). Catalysed by 5'-nucleotidase: NT5C1B, 135989141, NT5C2, NT5M, NT5C, NT5C1A, NT5DC4; 5'-nucleotidase: NT5E.
Uridine => UMP. ATP + Uridine <=> ADP + UMP (R00964, EC 2.7.1.48). Catalysed by uridine kinase: 135987004, UCKL1 (135994631), UCK1 (135996414), UCK2 (135996789).
Uridine => UMP. GTP + Uridine <=> GDP + UMP (R00968, EC 2.7.1.48). Catalysed by uridine kinase: 135987004, UCKL1, UCK1, UCK2.
Uridine <=> Uracil. Uridine + Orthophosphate <=> Uracil + alpha-D-Ribose 1-phosphate (R01876, EC 2.4.2.3). Catalysed by uridine phosphorylase: UPP1 (135985765).
CMP => Cytidine. CMP + H2O <=> Cytidine + Orthophosphate (R00511, EC 3.1.3.5). Catalysed by 5'-nucleotidase: NT5C1B, 135989141, NT5C2, NT5M, NT5C, NT5C1A, NT5DC4; 5'-nucleotidase: NT5E.
Cytidine => CMP. ATP + Cytidine <=> ADP + CMP (R00513, EC 2.7.1.48). Catalysed by uridine kinase: 135987004, UCKL1, UCK1, UCK2.
CMP <=> CDP. ATP + CMP <=> ADP + CDP (R00512, EC 2.7.4.14). Catalysed by UMP-CMP kinase: CMPK1.
Cytidine => CMP. GTP + Cytidine <=> GDP + CMP (R00517, EC 2.7.1.48). Catalysed by uridine kinase: 135987004, UCKL1, UCK1, UCK2.
Cytidine => Uridine. Cytidine + H2O <=> Uridine + Ammonia (R01878, EC 3.5.4.5). Catalysed by cytidine deaminase: CDA (135997511).
dCMP => dUMP. dCMP + H2O <=> dUMP + Ammonia (R01663, EC 3.5.4.12). Catalysed by dCMP deaminase: DCTD (135987934).
dUMP => dUDP. ATP + dUMP <=> ADP + dUDP (R02098, EC 2.7.4.9). Catalysed by dTMP kinase: DTYMK.
dUMP => Deoxyuridine. dUMP + H2O <=> Deoxyuridine + Orthophosphate (R02102, EC 3.1.3.5, 3.1.3.89). Catalysed by 5'-nucleotidase: NT5C1B, 135989141, NT5C2, NT5M, NT5C, NT5C1A, NT5DC4; 5'-deoxynucleotidase: HDDC2; 5'-nucleotidase: NT5E.
Deoxyuridine => dUMP. ATP + Deoxyuridine <=> ADP + dUMP (R02099, EC 2.7.1.21). Catalysed by thymidine kinase: TK2 (135992025), TK1 (135996185).
dCMP => Deoxycytidine. dCMP + H2O <=> Deoxycytidine + Orthophosphate (R01664, EC 3.1.3.5, 3.1.3.89). Catalysed by 5'-nucleotidase: NT5C1B, 135989141, NT5C2, NT5M, NT5C, NT5C1A, NT5DC4; 5'-deoxynucleotidase: HDDC2; 5'-nucleotidase: NT5E.
Deoxycytidine => dCMP. ATP + Deoxycytidine <=> ADP + dCMP (R01666, EC 2.7.1.74). Catalysed by deoxycitidine/deoxyadenosine/deoxyguanosine kinase: DCK, 135993919.
dCMP <=> dCDP. ATP + dCMP <=> ADP + dCDP (R01665, EC 2.7.4.14). Catalysed by UMP-CMP kinase: CMPK1.
Deoxycytidine => Deoxyuridine. Deoxycytidine + H2O <=> Deoxyuridine + Ammonia (R02485, EC 3.5.4.5). Catalysed by cytidine deaminase: CDA.
dTMP => Thymidine. dTMP + H2O <=> Thymidine + Orthophosphate (R01569, EC 3.1.3.5, 3.1.3.89). Catalysed by 5'-nucleotidase: NT5C1B, 135989141, NT5C2, NT5M, NT5C, NT5C1A, NT5DC4; 5'-deoxynucleotidase: HDDC2; 5'-nucleotidase: NT5E.
Thymidine => dTMP. ATP + Thymidine <=> ADP + dTMP (R01567, EC 2.7.1.21). Catalysed by thymidine kinase: TK2, TK1.
Thymidine <=> Thymine. Thymidine + Orthophosphate <=> Thymine + 2-Deoxy-D-ribose 1-phosphate (R01570, EC 2.4.2.4). Catalysed by thymidine phosphorylase: TYMP (136002500).
dTDP => dTMP. dTDP + H2O <=> dTMP + Orthophosphate (R02092, EC 3.6.1.5). Catalysed by apyrase: ENTPD3, ENTPD1, 135996400, ENTPD8, 135996532.
dTTP => dTDP. dTTP + H2O <=> dTDP + Orthophosphate (R02095, EC 3.6.1.5). Catalysed by apyrase: ENTPD3, ENTPD1, 135996400, ENTPD8, 135996532.
dTTP => dTMP. dTTP + H2O <=> dTMP + Diphosphate (R11323, EC 3.6.1.9, 3.6.1.-). Catalysed by ectonucleotide pyrophosphatase/phosphodiesterase family member 1/3: ENPP1 (135987599), ENPP3 (135987600); putative bifunctional nucleoside triphosphate pyrophosphatase / methyltransferase: ASMTL (136001911).
Adenosine <=> AMP. ATP + Adenosine <=> ADP + AMP (R00185, EC 2.7.1.20). Catalysed by adenosine kinase: ADK (135991012).
Xanthine => Xanthosine 5'-phosphate. Xanthosine 5'-phosphate + Diphosphate <=> Xanthine + 5-Phospho-alpha-D-ribose 1-diphosphate (R02142, EC 2.4.2.8). Catalysed by hypoxanthine phosphoribosyltransferase: 135992041, HPRT1.
Xanthosine 5'-phosphate => Xanthosine. Xanthosine 5'-phosphate + H2O <=> Xanthosine + Orthophosphate (R02719, EC 3.1.3.5). Catalysed by 5'-nucleotidase: NT5C1B, 135989141, NT5C2, NT5M, NT5C, NT5C1A, NT5DC4; 5'-nucleotidase: NT5E.
ATP => ADP. ATP + H2O <=> ADP + Orthophosphate (R00086, EC 3.6.1.15, 3.6.1.5, 3.6.1.-). Catalysed by adenosinetriphosphatase: ENTPD2 (135996432); apyrase: ENTPD3, ENTPD1, 135996400, ENTPD8, 135996532; nucleoside-triphosphatase: NTPCR (135986716).
ATP => AMP. ATP + H2O <=> AMP + Diphosphate (R00087, EC 3.6.1.9). Catalysed by ectonucleotide pyrophosphatase/phosphodiesterase family member 1/3: ENPP1, ENPP3.
GTP => GDP. GTP + H2O <=> GDP + Orthophosphate (R00335, EC 3.6.1.5). Catalysed by apyrase: ENTPD3, ENTPD1, 135996400, ENTPD8, 135996532.
GTP => GMP. GTP + H2O <=> GMP + Diphosphate (R00426, EC 3.6.1.9). Catalysed by ectonucleotide pyrophosphatase/phosphodiesterase family member 1/3: ENPP1, ENPP3.
UTP => UDP. UTP + H2O <=> UDP + Orthophosphate (R00159, EC 3.6.1.5). Catalysed by apyrase: ENTPD3, ENTPD1, 135996400, ENTPD8, 135996532.
UTP => UMP. UTP + H2O <=> UMP + Diphosphate (R00662, EC 3.6.1.9, 3.6.1.-). Catalysed by ectonucleotide pyrophosphatase/phosphodiesterase family member 1/3: ENPP1, ENPP3; putative bifunctional nucleoside triphosphate pyrophosphatase / methyltransferase: ASMTL.
CTP => CMP. CTP + H2O <=> CMP + Diphosphate (R00515, EC 3.6.1.9, 3.6.1.-). Catalysed by ectonucleotide pyrophosphatase/phosphodiesterase family member 1/3: ENPP1, ENPP3; putative bifunctional nucleoside triphosphate pyrophosphatase / methyltransferase: ASMTL.
CTP => CDP. CTP + H2O <=> CDP + Orthophosphate (R00569, EC 3.6.1.5). Catalysed by apyrase: ENTPD3, ENTPD1, 135996400, ENTPD8, 135996532.
XTP => Xanthosine 5'-phosphate. XTP + H2O <=> Xanthosine 5'-phosphate + Diphosphate (R02720, EC 3.6.1.66). Catalysed by XTP/dITP diphosphohydrolase: ITPA (135996732).
dIDP <=> dITP. ATP + dIDP <=> ADP + dITP (R03530, EC 2.7.4.6). Catalysed by nucleoside-diphosphate kinase: NME7, NME6, NME4, NME3, 135995958; adenylate/nucleoside-diphosphate kinase: AK9.
dITP => 2'-Deoxyinosine 5'-phosphate. dITP + H2O <=> 2'-Deoxyinosine 5'-phosphate + Diphosphate (R03531, EC 3.6.1.66). Catalysed by XTP/dITP diphosphohydrolase: ITPA.
2'-Deoxyinosine 5'-phosphate => Deoxyinosine. 2'-Deoxyinosine 5'-phosphate + H2O <=> Deoxyinosine + Orthophosphate (R12958, EC 3.1.3.5, 3.1.3.89). Catalysed by 5'-nucleotidase: NT5C1B, 135989141, NT5C2, NT5M, NT5C, NT5C1A, NT5DC4; 5'-deoxynucleotidase: HDDC2; 5'-nucleotidase: NT5E.
dIDP => 2'-Deoxyinosine 5'-phosphate. dIDP + H2O <=> 2'-Deoxyinosine 5'-phosphate + Orthophosphate (R10235, EC 3.6.1.64). Catalysed by U8 snoRNA-decapping enzyme: 135999757.
ITP => IDP. ITP + H2O <=> IDP + Orthophosphate (R00719, EC 3.6.1.5). Catalysed by apyrase: ENTPD3, ENTPD1, 135996400, ENTPD8, 135996532.
IDP <=> ITP. ATP + IDP <=> ADP + ITP (R00722, EC 2.7.4.6). Catalysed by nucleoside-diphosphate kinase: NME7, NME6, NME4, NME3, 135995958; adenylate/nucleoside-diphosphate kinase: AK9.
IDP => IMP. IDP + H2O <=> IMP + Orthophosphate (R00961, EC 3.6.1.5, 3.6.1.6, 3.6.1.64). Catalysed by apyrase: ENTPD3, ENTPD1, 135996400, ENTPD8, 135996532; ectonucleoside triphosphate diphosphohydrolase 5/6: ENTPD6, ENTPD5; soluble calcium-activated nucleotidase 1: CANT1; ectonucleoside triphosphate diphosphohydrolase 4: ENTPD4; U8 snoRNA-decapping enzyme: 135999757.
dAMP <=> dADP. ATP + dAMP <=> ADP + dADP (R01547, EC 2.7.4.3). Catalysed by adenylate kinase: AK7, AK1, AK8, AK2, AK4, AK5; adenylate kinase: AK6; adenylate/nucleoside-diphosphate kinase: AK9.
dAMP => Deoxyadenosine. dAMP + H2O <=> Deoxyadenosine + Orthophosphate (R02088, EC 3.1.3.5, 3.1.3.89). Catalysed by 5'-nucleotidase: NT5C1B, 135989141, NT5C2, NT5M, NT5C, NT5C1A, NT5DC4; 5'-deoxynucleotidase: HDDC2; 5'-nucleotidase: NT5E.
Deoxyadenosine => dAMP. ATP + Deoxyadenosine <=> ADP + dAMP (R02089, EC 2.7.1.76). Catalysed by deoxycitidine/deoxyadenosine/deoxyguanosine kinase: DCK, 135993919.
Deoxyadenosine => Deoxyinosine. Deoxyadenosine + H2O <=> Deoxyinosine + Ammonia (R02556, EC 3.5.4.4). Catalysed by adenosine deaminase: ADA; adenosine deaminase CECR1: ADA2.

[Modules complete in this genome]
Adenine ribonucleotide biosynthesis, IMP => ADP,ATP (M00049)
Guanine ribonucleotide biosynthesis, IMP => GDP,GTP (M00050)
Pyrimidine ribonucleotide biosynthesis, UMP => UDP/UTP,CDP/CTP (M00052)
Deoxyribonucleotide biosynthesis, ADP/GDP/CDP/UDP => dATP/dGTP/dCTP/dUTP (M00053)
Pyrimidine deoxyribonucleotide biosynthesis, UDP => dTTP (M00938)
